One subsystem of 1544416.3 (emmamglass/ProbioticsAndWomensHealth), a genome-scale metabolic model of Corynebacterium oculi: 60 reactions and 50 genes.
The model file names no subsystems; reactions are grouped by the subsystem or pathway that their identifiers have in BiGG, VMH, KEGG or MetaCyc, so a group may be only a fragment of its pathway.
Identifiers like afo:Afer_1363 are KEGG genes, often of other species, which seem to stand in for this genome's matching genes.

1. 3-Hydroxypropionate:Nadp+ Oxidoreductase, EC 1.1.1.-, 1.1.1.298
   Hydracrylic acid + NADP <-> 3-Oxopropanoate + NADPH + H+  (cytosol)
   Genes: afo:Afer_1363 or hch:HCH_01977

2. CARBPSYN-RXN, EC 6.3.5.5
   L-Glutamine + H2O + 2 ATP + H2CO3 -> Carbamoylphosphate + 2 ADP + Phosphate + L-Glutamate + 2 H+  (cytosol)
   Genes: cmv:CMUST_08525 or haxi:HAALTHF_04080n or caz:CARG_05225

3. ASPCARBTRANS-RXN, EC 2.1.3.2
   L-Aspartate + Carbamoylphosphate -> N-Carbamoyl-L-aspartate + Phosphate + H+  (cytosol)
   Genes: ccn:H924_07630

4. Dihydroorotase, EC 3.5.2.3
   H+ + N-Carbamoyl-L-aspartate <-> H2O + S-Dihydroorotate  (cytosol)
   Genes: cdz:CD31A_1343

5. (S)-dihydroorotate:quinone oxidoreductase, EC 1.3.5.2
   S-Dihydroorotate + Chinone <-> Quinol + Orotate  (cytosol)
   Genes: cvt:B843_07155

6. OPRT, EC 2.4.2.10
   Orotidylic acid + PPi + H+ <-> Orotate + PRPP  (cytosol)
   Genes: ccj:UL81_10360

7. UMP diphosphorylase, EC 2.4.2.9
   Uracil + PRPP -> PPi + H+ + UMP  (cytosol)
   Genes: ccn:H924_07635 or chm:B842_02450

8. ITP:uridine 5'-phosphotransferase, EC 2.7.1.48
   ITP + Uridine <-> IDP + H+ + UMP  (cytosol)
   Genes: brr:C1N80_08300

9. ITP:cytidine 5'-phosphotransferase, EC 2.7.1.48
   ITP + Cytidine <-> CMP + H+ + IDP  (cytosol)
   Genes: brr:C1N80_08300

10. dUTP:uridine 5'-phosphotransferase, EC 2.7.1.48
   Uridine + dUTP <-> H+ + UMP + dUDP  (cytosol)
   Genes: brr:C1N80_08300

11. dGTP:uridine 5'-phosphotransferase, EC 2.7.1.48
   dGTP + Uridine <-> H+ + UMP + dGDP  (cytosol)
   Genes: brr:C1N80_08300

12. GTP:uridine 5'-phosphotransferase, EC 2.7.1.48
   GTP + Uridine <-> GDP + H+ + UMP  (cytosol)
   Genes: brr:C1N80_08300

13. UTP:uridine 5'-phosphotransferase, EC 2.7.1.48
   UTP + Uridine <-> UDP + H+ + UMP  (cytosol)
   Genes: brr:C1N80_08300

14. dCTP:uridine 5'-phosphotransferase, EC 2.7.1.48
   Uridine + dCTP <-> H+ + UMP + dCDP  (cytosol)
   Genes: brr:C1N80_08300

15. dTTP:uridine 5'-phosphotransferase, EC 2.7.1.48
   Uridine + TTP <-> H+ + UMP + dTDP  (cytosol)
   Genes: brr:C1N80_08300

16. ATP:uridine 5'-phosphotransferase, EC 2.7.1.48
   ATP + Uridine <-> ADP + H+ + UMP  (cytosol)
   Genes: brr:C1N80_08300

17. dATP:uridine 5'-phosphotransferase, EC 2.7.1.48
   dATP + Uridine <-> H+ + UMP + dADP  (cytosol)
   Genes: brr:C1N80_08300

18. Rxnqt-4150, EC 3.1.3.5
   H2O + UMP -> Phosphate + Uridine  (cytosol)
   Genes: ccjz:ccrud_00095 or bln:Blon_2163 or scya:EJ357_42125 or cku:UL82_09800 or bih:BIP78_1623

19. Cytidine Deaminase, EC 3.5.4.5
   H2O + H+ + Cytidine <-> NH3 + Uridine  (cytosol)
   Genes: cted:CTEST_08520

20. Ump Kinase, EC 2.7.4.14, 2.7.4.22, 2.7.4.4
   ATP + H+ + UMP <-> ADP + UDP  (cytosol)
   Genes: cuv:CUREI_05880 or cpeg:CPELA_04240

21. dATP:cytidine 5'-phosphotransferase, EC 2.7.1.48
   dATP + Cytidine <-> CMP + H+ + dADP  (cytosol)
   Genes: brr:C1N80_08300

22. dTTP:cytidine 5'-phosphotransferase, EC 2.7.1.48
   TTP + Cytidine <-> dTDP + CMP + H+  (cytosol)
   Genes: brr:C1N80_08300

23. Thymidylate Kinase, EC 2.7.4.12, 2.7.4.13, 2.7.4.9
   ATP + H+ + dTMP <-> ADP + dTDP  (cytosol)
   Genes: chn:A605_03715

24. Dtdp Phosphotransferase, EC 2.7.4.6
   ATP + dTDP <-> ADP + TTP  (cytosol)
   Genes: cfk:CFRA_09060

25. 2'-Deoxycytidine diphosphate:oxidized-thioredoxin 2'-oxidoreductase, EC 1.17.4.1
   CDP + trdrd <-> dCDP + H2O + trdox  (cytosol)
   Genes: pzi:CWO85_01355 or ayw:AYWB_025 or cde:CDHC02_1770 or mkr:MKOR_38700 or cfk:CFRA_09700 or oat:OAN307_c37770 or cpl:Cp3995_1774

26. dCTP:cytidine 5'-phosphotransferase, EC 2.7.1.48
   Cytidine + dCTP <-> CMP + H+ + dCDP  (cytosol)
   Genes: brr:C1N80_08300

27. Dcdp Phosphotransferase, EC 2.7.4.6
   ATP + dCDP <-> ADP + dCTP  (cytosol)
   Genes: cfk:CFRA_09060

28. Dctp Deaminase, EC 3.5.4.13
   dCTP + H2O + H+ <-> dUTP + NH3  (cytosol)
   Genes: cut:CUTER_10140

29. dUTP:cytidine 5'-phosphotransferase, EC 2.7.1.48
   dUTP + Cytidine <-> CMP + H+ + dUDP  (cytosol)
   Genes: brr:C1N80_08300

30. 2'-Deoxyuridine 5'-diphosphate:oxidized-thioredoxin, EC 1.17.4.1
   UDP + trdrd <-> dUDP + H2O + trdox  (cytosol)
   Genes: pzi:CWO85_01355 or ayw:AYWB_025 or cde:CDHC02_1770 or mkr:MKOR_38700 or cfk:CFRA_09700 or oat:OAN307_c37770 or cpl:Cp3995_1774

31. ATP:dUMP phosphotransferase, EC 2.7.4.4, 2.7.4.9
   ATP + H+ + dUMP <-> ADP + dUDP  (cytosol)
   Genes: chn:A605_03715

32. Dudp Phosphotransferase, EC 2.7.4.6
   ATP + dUDP <-> ADP + dUTP  (cytosol)
   Genes: cfk:CFRA_09060

33. Dutp Pyrophosphatase, EC 3.6.1.19, 3.6.1.23
   H2O + dUTP -> PPi + 2 H+ + dUMP  (cytosol)
   Genes: chn:A605_08220 or gct:GC56T3_0826 or cmin:NCTC10288_01637 or cfk:CFRA_09610

34. 5,10-Methylenetetrahydrofolate:dUMP C-methyltransferase, EC 2.1.1.45
   dUMP + 5-10-Methylenetetrahydrofolate -> dTMP + Dihydrofolate  (cytosol)
   Genes: chn:A605_04165

35. 5,10-Methylenetetrahydrofolate,Nadph:Dump C-Methyltransferase, EC 2.1.1.148
   5-10-Methylenetetrahydrofolate + dUMP + FADH2 <-> FAD + Tetrahydrofolate + dTMP  (cytosol)
   Genes: cut:CUTER_06630

36. 5'-nucleotidase (dTMP), EC 3.1.3.35, 3.1.3.5
   H2O + dTMP -> Thymidine + Phosphate  (cytosol)
   Genes: ccjz:ccrud_00095 or bln:Blon_2163 or scya:EJ357_42125 or cku:UL82_09800 or bih:BIP78_1623

37. Thymidine:Phosphate Deoxy-Alpha-D-Ribosyltransferase, EC 2.4.2.2, 2.4.2.4
   Phosphate + Thymidine <-> deoxyribose-1-phosphate + Thymine  (cytosol)
   Genes: cted:CTEST_08515

38. 5-Methylcytosine aminohydrolase, EC 3.5.4.1
   5-Methylcytosine + H2O + H+ <-> Thymine + NH3  (cytosol)
   Genes: sfa:Sfla_2548

39. deoxyuridine:orthophosphate 2-deoxy-D-ribosyltransferase, EC 2.4.2.1, 2.4.2.23, 2.4.2.3
   Phosphate + Deoxyuridine <-> Uracil + deoxyribose-1-phosphate  (cytosol)
   Genes: cted:CTEST_08515 or chm:B842_08330

40. 5'-Nucleotidase (Dump), EC 3.1.3.5
   H2O + dUMP -> Deoxyuridine + Phosphate  (cytosol)
   Genes: ccjz:ccrud_00095 or bln:Blon_2163 or scya:EJ357_42125 or cku:UL82_09800 or bih:BIP78_1623

41. Deoxycytidine aminohydrolase, EC 3.5.4.14, 3.5.4.5
   H2O + H+ + Deoxycytidine <-> NH3 + Deoxyuridine  (cytosol)
   Genes: cted:CTEST_08520

42. Thioredoxin Reductase (Nadph), EC 1.6.4.5, 1.8.1.9
   NADPH + H+ + trdox <-> NADP + trdrd  (cytosol)
   Genes: mjl:Mjls_5689 or mshg:MSG_02142 or chn:A605_14010 or goq:ACH46_10185 or mthn:4412656_02447

43. Cytidylate Kinase, EC 2.7.4.14, 2.7.4.25
   ATP + H+ + dCMP <-> ADP + dCDP  (cytosol)
   Genes: cuv:CUREI_05880

44. dGTP:cytidine 5'-phosphotransferase, EC 2.7.1.48
   dGTP + Cytidine <-> CMP + H+ + dGDP  (cytosol)
   Genes: brr:C1N80_08300

45. ODCase, EC 4.1.1.23
   H+ + Orotidylic acid -> CO2 + UMP  (cytosol)
   Genes: chm:B842_07160

46. 5'-Nucleotidase (Dcmp), EC 3.1.3.-, 3.1.3.5
   dCMP + H2O -> Deoxycytidine + Phosphate  (cytosol)
   Genes: ccjz:ccrud_00095 or bln:Blon_2163 or scya:EJ357_42125 or cku:UL82_09800 or bih:BIP78_1623

47. Cytidine-5'-Monophosphate Phosphohydrolase, EC 3.1.3.5, 3.1.3.91
   H2O + CMP -> Phosphate + Cytidine  (cytosol)
   Genes: ccjz:ccrud_00095 or bln:Blon_2163 or scya:EJ357_42125 or cku:UL82_09800 or bih:BIP78_1623

48. UTP:cytidine 5'-phosphotransferase, EC 2.7.1.48
   UTP + Cytidine <-> UDP + CMP + H+  (cytosol)
   Genes: brr:C1N80_08300

49. ATP:cytidine 5'-phosphotransferase, EC 2.7.1.-, 2.7.1.213, 2.7.1.48
   ATP + Cytidine <-> ADP + CMP + H+  (cytosol)
   Genes: brr:C1N80_08300

50. GTP:cytidine 5'-phosphotransferase, EC 2.7.1.-, 2.7.1.48
   GTP + Cytidine <-> GDP + CMP + H+  (cytosol)
   Genes: brr:C1N80_08300

51. Cytidine-5'-Monophosphate Phosphoribohydrolase, EC 3.2.2.10
   H2O + CMP <-> Cytosine + alpha-D-Ribose 5-phosphate  (cytosol)
   Genes: psi:S70_14960

52. Cytosine aminohydrolase, EC 3.5.4.1
   H2O + H+ + Cytosine -> NH3 + Uracil  (cytosol)
   Genes: sfa:Sfla_2548

53. P1,P4-Bis(5'-Uridyl)-Tetraphosphate Uridylohydrolase, EC 3.6.1.17
   UppppU + H2O -> UTP + H+ + UMP  (cytosol)
   Genes: ruk:A4V00_00475 or tth:TT_C1859

54. CTP aminohydrolase, EC 3.5.4.13
   CTP + H2O + H+ <-> NH3 + UTP  (cytosol)
   Genes: cut:CUTER_10140

55. CTP synthase, EC 6.3.4.2
   H2O + ATP + L-Glutamine + UTP -> ADP + Phosphate + L-Glutamate + CTP + 2 H+  (cytosol)
   Genes: hhm:BN341_18130 or cee:CENDO_08445

56. ATP:CDP phosphotransferase, EC 2.7.4.6
   ATP + CDP <-> ADP + CTP  (cytosol)
   Genes: cfk:CFRA_09060

57. Utp:Ammonia Ligase (Adp-Forming), EC 6.3.4.2
   ATP + NH3 + UTP -> ADP + Phosphate + CTP + 2 H+  (cytosol)
   Genes: hhm:BN341_18130 or cee:CENDO_08445

58. ATP:UDP phosphotransferase, EC 2.7.4.6
   ATP + UDP <-> ADP + UTP  (cytosol)
   Genes: cfk:CFRA_09060

59. Atp:2'-Deoxy-5-Hydroxymethylcytidine-5'-Diphosphate Phosphotransferase, EC 2.7.4.6
   2'-Deoxy-5-hydroxymethylcytidine-5'-diphosphate + ATP <-> 2'-Deoxy-5-hydroxymethylcytidine-5'-triphosphate + ADP  (cytosol)
   Genes: cfk:CFRA_09060

60. Cytidylate Kinase, EC 2.7.4.14, 2.7.4.25
   ATP + CMP + H+ <-> ADP + CDP  (cytosol)
   Genes: cuv:CUREI_05880

Genes: mjl:Mjls_5689, mshg:MSG_02142, chn:A605_14010, goq:ACH46_10185, mthn:4412656_02447, afo:Afer_1363, hch:HCH_01977, cmv:CMUST_08525, haxi:HAALTHF_04080n, caz:CARG_05225, ccn:H924_07635, chm:B842_02450, pzi:CWO85_01355, ayw:AYWB_025, cde:CDHC02_1770, mkr:MKOR_38700, cfk:CFRA_09700, oat:OAN307_c37770, cpl:Cp3995_1774, chn:A605_04165, cut:CUTER_06630, ccj:UL81_10360, cut:CUTER_10140, brr:C1N80_08300, chm:B842_07160, ccjz:ccrud_00095, bln:Blon_2163, scya:EJ357_42125, cku:UL82_09800, bih:BIP78_1623, chn:A605_08220, gct:GC56T3_0826, cmin:NCTC10288_01637, cfk:CFRA_09610, psi:S70_14960, chn:A605_03715, ccn:H924_07630, cvt:B843_07155, ruk:A4V00_00475, tth:TT_C1859, cted:CTEST_08515, chm:B842_08330, hhm:BN341_18130, cee:CENDO_08445, sfa:Sfla_2548, cfk:CFRA_09060, cuv:CUREI_05880, cpeg:CPELA_04240, cdz:CD31A_1343, cted:CTEST_08520

Subsystem: Pyrimidine metabolism